AGORA2 Enterococcus faecium TX0133A: N-glycan degradation
Organism: Enterococcus faecium TX0133A
8 reactions and 14 genes.

1. alpha-L-fucoside fucohydrolase
   alpha-L-Fucoside + Water ⇌ L-fucose + alcohol  (cytosol)
   Genes: HMPREF9523_RS08835 or HMPREF9523_RS08860 or E6A31_RS10690 [WP_002287289.1] or arfA [WP_002287297.1]

2. CMP-N-acetylneuraminate:alpha-N-acetylneuraminyl-2,3-beta-D-galactoside alpha-2,8-N-acetylneuraminyltransferase
   CMP-N-acetyl-beta-neuraminate(2-) + alpha-N-acetylneuraminosyl-(2->3)-beta-D-galactosyl-(1->4)-beta-D-glucosylceramide(1-) ⇌ CMP + GD3 + proton  (cytosol)
   Genes: HMPREF9523_RS03335

3. CMP-N-acetylneuraminate:alpha-N-acetylneuraminyl-2,3-beta-D-galactoside alpha-2,8-N-acetylneuraminyltransferase
   alpha-N-Acetylneuraminyl-2,3-beta-D-galactosyl-R + CMP-N-acetyl-beta-neuraminate(2-) ⇌ alpha-N-Acetylneuraminyl-2,8-alpha-N-acetylneuraminyl-2,3-beta-D- galactosyl-R + CMP + proton  (cytosol)
   Genes: HMPREF9523_RS03335

4. Acylneuraminyl hydrolase
   N-acetylneuraminate + GT1b ⇌ GQ1 + Water  (cytosol)
   Genes: HMPREF9523_RS00700 or HMPREF9523_RS09650 or WP_002287583.1 or HMPREF9523_RS04005 or HMPREF9523_RS04890 or HMPREF9523_RS00325

5. Acylneuraminyl hydrolase
   N-acetylneuraminate + D-galactosyl-N-acylsphingosine + proton ⇌ N-Acetylneuraminyl-Galactosylceramide + Water  (cytosol)
   Genes: HMPREF9523_RS00325 or WP_002287583.1 or HMPREF9523_RS09650 or HMPREF9523_RS00700 or HMPREF9523_RS04005 or HMPREF9523_RS04890

6. D-Fuconate hydro-lyase
   D-Fuconate ⇌ 2-Dehydro-3-deoxy-D-fuconate + Water  (cytosol)
   Genes: E6A31_RS00875 [WP_002289747.1]

7. D-Galactosyl-N-acetyl-D-galactosaminyl-(N-acetylneuraminyl)-D- galactosyl-D-glucosylceramide galactohydrolase
   ganglioside GM1 + Water ⇌ N-Acetyl-D-galactosaminyl-1,4-beta-N-acetylneuraminyl-2,3-alpha-D- galactosyl-1,4-beta-D-glucosylceramide + D-Galactose  (cytosol)
   Genes: E6A31_RS07475 [WP_002289516.1]

8. Galactosylglycerol galactohydrolase
   Galactosylglycerol + Water ⇌ D-Galactose + Glycerol  (cytosol)
   Genes: WP_002296814.1

Genes: HMPREF9523_RS08835, HMPREF9523_RS08860, E6A31_RS10690, arfA, HMPREF9523_RS03335, HMPREF9523_RS00700, HMPREF9523_RS09650, WP_002287583.1, HMPREF9523_RS04005, HMPREF9523_RS04890, HMPREF9523_RS00325, E6A31_RS00875, E6A31_RS07475, WP_002296814.1